EMBL GEMs Brevibacterium senegalense: Pyruvate metabolism
Organism: Brevibacterium senegalense
7 reactions and 8 genes.
The model file names no subsystems; reactions are grouped by the subsystem or pathway that their identifiers have in BiGG, VMH, KEGG or MetaCyc, so a group may be only a fragment of its pathway.

1. Acetyl-CoA synthetase (ACS), EC 6.2.1.1
   Acetate + ATP + Coenzyme A → Acetyl-CoA + AMP + Diphosphate  (cytosol)
   Genes: WP_019158679.1 or WP_019158745.1

2. Succinyl-CoA:acetate CoA transferase (SUCOAACTr), EC 2.8.3.18
   Acetate + Succinyl-CoA ⇌ Acetyl-CoA + Succinate  (cytosol)
   Genes: WP_019158572.1

3. Aldose reductase (acetol) (ALR3)
   Acetol + H+ + Nicotinamide adenine dinucleotide phosphate - reduced → (S)-Propane-1,2-diol + Nicotinamide adenine dinucleotide phosphate  (cytosol)

4. (S)-Malate:(acceptor) oxidoreductase (DMALRED), EC 1.1.5.4
   Flavin adenine dinucleotide oxidized + L-Malate → Flavin adenine dinucleotide reduced + Oxaloacetate  (cytosol)
   Genes: WP_019158680.1

5. Pyruvate decarboxylase (PYRDC), EC 4.1.1.1
   H+ + Pyruvate → Acetaldehyde + CO2  (cytosol)
   Genes: WP_019158417.1

6. Alcohol dehydrogenase  reverse rxn  acetaldehyde   ethanol (ALCD2ir), EC 1.1.1.71
   Acetaldehyde + H+ + Nicotinamide adenine dinucleotide - reduced → Ethanol + Nicotinamide adenine dinucleotide  (cytosol)
   Genes: WP_019157895.1

7. Alcohol dehydrogenase (ethanol) (ALCD2x), EC 1.1.1.71
   Ethanol + Nicotinamide adenine dinucleotide ⇌ Acetaldehyde + H+ + Nicotinamide adenine dinucleotide - reduced  (cytosol)
   Genes: WP_019157895.1 or WP_019158911.1 or WP_019159696.1